Cardiolipin Biosynthesis CL(16:1(9Z)/18:1(9Z)/18:1(9Z)/16:0) (SMP0093172, PW094193)

Organism: Rattus norvegicus
Category: Metabolic

Summary:
Cardiolipin (CL) is an important component of the inner mitochondrial membrane where it constitutes about 20% of the total lipid composition. It is essential for the optimal function of numerous enzymes that are involved in mitochondrial energy metabolism (Wikipedia). Cardiolipin biosynthesis occurs mainly in the mitochondria, but there also exists an alternative synthesis route for CDP-diacylglycerol that takes place in the endoplasmic reticulum. This second route may supplement this pathway. All membrane-localized enzymes are coloured dark green in the image. First, dihydroxyacetone phosphate (or glycerone phosphate) from glycolysis is used by the cytosolic enzyme glycerol-3-phosphate dehydrogenase [NAD(+)] to synthesize sn-glycerol 3-phosphate. Second, the mitochondrial outer membrane enzyme glycerol-3-phosphate acyltransferase esterifies an acyl-group to the sn-1 position of sn-glycerol 3-phosphate to form 1-acyl-sn-glycerol 3-phosphate (lysophosphatidic acid or LPA). Third, the enzyme 1-acyl-sn-glycerol-3-phosphate acyltransferase converts LPA into phosphatidic acid (PA or 1,2-diacyl-sn-glycerol 3-phosphate) by esterifying an acyl-group to the sn-2 position of the glycerol backbone. PA is then transferred to the inner mitochondrial membrane to continue cardiolipin synthesis. Fourth, magnesium-dependent phosphatidate cytidylyltransferase catalyzes the conversion of PA into CDP-diacylglycerol. Fifth, CDP-diacylglycerol--glycerol-3-phosphate 3-phosphatidyltransferase synthesizes phosphatidylglycerophosphate (PGP). Sixth, phosphatidylglycerophosphatase and protein-tyrosine phosphatase dephosphorylates PGP to form phosphatidylglycerol (PG). Last, cardiolipin synthase catalyzes the synthesis of cardiolipin by transferring a phosphatidyl group from a second CDP-diacylglycerol to PG. It requires a divalent metal cation cofactor.

Reactions and transport:
1. NADH + Dihydroxyacetone phosphate + Hydrogen Ion => NAD + Glycerol 3-phosphate; catalyst: Glycerol-3-phosphate dehydrogenase [NAD(+)], cytoplasmic (Gpd1l)
2. Palmitoleyl-CoA + Glycerol 3-phosphate => Coenzyme A + LPA(16:1(9Z)/0:0); catalyst: Glycerol-3-phosphate acyltransferase 2, mitochondrial (Gpat2)
3. LPA(16:1(9Z)/0:0) + Oleoyl-CoA => Coenzyme A + PA(16:1(9Z)/18:1(9Z)); catalyst: 1-acylglycerol-3-phosphate O-acyltransferase 1
4. Transport: PA(16:1(9Z)/18:1(9Z)) [Mitochondrial Outer Membrane] => PA(16:1(9Z)/18:1(9Z)) [Mitochondrial Inner Membrane]
5. PA(16:1(9Z)/18:1(9Z)) + Cytidine triphosphate => Pyrophosphate + CDP-DG(16:1(9Z)/18:1(9Z)); catalyst: Phosphatidate cytidylyltransferase (Cds2); EC 2.7.7.41
6. Glycerol 3-phosphate + CDP-DG(16:1(9Z)/18:1(9Z)) => Cytidine monophosphate + PGP(16:1(9Z)/18:1(9Z)); catalyst: CDP-diacylglycerol--glycerol-3-phosphate 3-phosphatidyltransferase (Pgs1); EC 2.7.8.5
7. Water + PGP(16:1(9Z)/18:1(9Z)) => PG(16:1(9Z)/18:1(9Z)) + Phosphate; catalyst: Phosphatidylglycerophosphatase and protein-tyrosine phosphatase 1 (Ptpmt1)
8. CDP-DG(18:1(9Z)/16:0) + PG(16:1(9Z)/18:1(9Z)) => Cytidine monophosphate + CL(16:1(9Z)/18:1(9Z)/18:1(9Z)/16:0); catalyst: Cardiolipin synthase (CMP-forming) (Crls1)

Linked pathways:
Glycolysis via Dihydroxyacetone phosphate

Proteins:
Phosphatidate cytidylyltransferase (Cds2, G3V8W2); Phosphatidylglycerophosphatase and protein-tyrosine phosphatase 1 (Ptpmt1, G3V7B6); CDP-diacylglycerol--glycerol-3-phosphate 3-phosphatidyltransferase (Pgs1, D4A5W8); Cardiolipin synthase (CMP-forming) (Crls1, Q5U2V5); Glycerol-3-phosphate dehydrogenase [NAD(+)] (Gpd1l, D3ZAP9); Glycerol-3-phosphate acyltransferase 2, mitochondrial (Gpat2, D3ZI76); 1-acylglycerol-3-phosphate O-acyltransferase 1

Metabolites:
CDP-DG(16:1(9Z)/18:1(9Z)); CDP-DG(18:1(9Z)/16:0); CL(16:1(9Z)/18:1(9Z)/18:1(9Z)/16:0); Coenzyme A; Cytidine monophosphate; Cytidine triphosphate; Dihydroxyacetone phosphate; Glycerol 3-phosphate; Hydrogen Ion; LPA(16:1(9Z)/0:0); NAD; NADH; Oleoyl-CoA; PA(16:1(9Z)/18:1(9Z)); PG(16:1(9Z)/18:1(9Z)); PGP(16:1(9Z)/18:1(9Z)); Palmitoleyl-CoA; Phosphate; Pyrophosphate; Water